Fatty acid elongation in Chthonomonas sp. UBA2017
Subsystem of 1946326.0 (lanl/friendlyNets), a genome-scale metabolic model of Chthonomonas sp. UBA2017. It holds 12 reactions and 2 genes.
The model file names no subsystems; reactions are grouped by the subsystem or pathway that their identifiers have in BiGG, VMH, KEGG or MetaCyc, so a group may be only a fragment of its pathway.

1. (S)-3-Hydroxyhexadecanoyl-CoA:NAD+ oxidoreductase, EC 1.1.1.211, 1.1.1.35
   (S)-3-Hydroxyhexadecanoyl-CoA + NAD <=> 3-Oxopalmitoyl-CoA + NADH + H+  (cytosol)
   Genes: MBL8048399.1

2. myristoyl-CoA:acetylCoA C-myristoyltransferase, EC 2.3.1.155, 2.3.1.16
   Acetyl-CoA + Myristoyl-CoA <=> CoA + 3-Oxopalmitoyl-CoA  (cytosol)
   Genes: MBL8048079.1

3. Hexanoyl-CoA:acetyl-CoA C-acyltransferase, EC 2.3.1.16
   Hexanoyl-CoA + Acetyl-CoA <=> 3-Oxooctanoyl-CoA + CoA  (cytosol)
   Genes: MBL8048079.1

4. (S)-Hydroxyoctanoyl-CoA:NAD+ oxidoreductase, EC 1.1.1.211, 1.1.1.35
   (S)-Hydroxyoctanoyl-CoA + NAD <=> NADH + H+ + 3-Oxooctanoyl-CoA  (cytosol)
   Genes: MBL8048399.1

5. (S)-3-Hydroxytetradecanoyl-CoA:NAD+ oxidoreductase, EC 1.1.1.211, 1.1.1.35
   (S)-3-Hydroxytetradecanoyl-CoA + NAD <=> 3-Oxotetradecanoyl-CoA + NADH + H+  (cytosol)
   Genes: MBL8048399.1

6. Lauroyl-CoA:acetyl-CoA C-acyltransferase, EC 2.3.1.16
   Acetyl-CoA + Lauroyl-CoA <=> CoA + 3-Oxotetradecanoyl-CoA  (cytosol)
   Genes: MBL8048079.1 or MBL8048079.1

7. (S)-Hydroxydecanoyl-CoA:NAD+ oxidoreductase, EC 1.1.1.211, 1.1.1.35
   (S)-Hydroxydecanoyl-CoA + NAD <=> 3-Oxodecanoyl-CoA + NADH + H+  (cytosol)
   Genes: MBL8048399.1

8. Octanoyl-CoA:acetyl-CoA C-acyltransferase, EC 2.3.1.16
   Acetyl-CoA + Octanoyl-CoA <=> CoA + 3-Oxodecanoyl-CoA  (cytosol)
   Genes: MBL8048079.1 or MBL8048079.1

9. Decanoyl-CoA:acetyl-CoA C-acyltransferase, EC 2.3.1.16
   Acetyl-CoA + Decanoyl-CoA <=> 3-Oxododecanoyl-CoA + CoA  (cytosol)
   Genes: MBL8048079.1 or MBL8048079.1

10. (S)-3-Hydroxydodecanoyl-CoA:NAD+ oxidoreductase, EC 1.1.1.211, 1.1.1.35
   (S)-3-Hydroxydodecanoyl-CoA + NAD <=> NADH + H+ + 3-Oxododecanoyl-CoA  (cytosol)
   Genes: MBL8048399.1

11. (S)-Hydroxyhexanoyl-CoA:NAD+ oxidoreductase, EC 1.1.1.211, 1.1.1.35
   (S)-Hydroxyhexanoyl-CoA + NAD <=> 3-Oxohexanoyl-CoA + NADH + H+  (cytosol)
   Genes: MBL8048399.1

12. butanoyl-CoA:acetyl-CoA C-butanoyltransferase, EC 2.3.1.16, 2.3.1.9
   Acetyl-CoA + Butyryl-CoA <=> CoA + 3-Oxohexanoyl-CoA  (cytosol)
   Genes: MBL8048079.1 or MBL8048079.1